Purine synthesis in Erysipelotrichaceae nov ERR1204057
Subsystem of AGORA2 Erysipelotrichaceae nov ERR1204057, a genome-scale metabolic model of Erysipelotrichaceae nov ERR1204057, version 2.01. It holds 11 reactions and 10 genes.

1. adenylsuccinate lyase, EC 4.3.2.2
   N6-(1,2-Dicarboxyethyl)-AMP <=> AMP + Fumarate  (cytosol)
   Genes: ERR1204057.contigs.RAST.CDS.1895

2. adenylosuccinate lyase, EC 4.3.2.2
   (S)-2-[5-Amino-1-(5-phospho-D-ribosyl)imidazole-4-carboxamido]succinate <=> 5-Amino-1-(5-Phospho-D-ribosyl)imidazole-4-carboxamide + Fumarate  (cytosol)
   Genes: ERR1204057.contigs.RAST.CDS.1895

3. Phosphoribosylaminoimidazolecarboxamide Formyltransferase, EC 2.1.2.3
   10-Formyltetrahydrofolate + 5-Amino-1-(5-Phospho-D-ribosyl)imidazole-4-carboxamide <=> 5-Formamido-1-(5-phospho-D-ribosyl)imidazole-4-carboxamide + 5,6,7,8-Tetrahydrofolate  (cytosol)
   Genes: ERR1204057.contigs.RAST.CDS.1892 and ERR1204057.contigs.RAST.CDS.1892

4. IMP Cyclohydrolase, EC 2.1.2.3, 3.5.4.10
   H2O + IMP <=> 5-Formamido-1-(5-phospho-D-ribosyl)imidazole-4-carboxamide  (cytosol)
   Genes: ERR1204057.contigs.RAST.CDS.1892 and ERR1204057.contigs.RAST.CDS.1892

5. Glutamine Phosphoribosyldiphosphate Amidotransferase, EC 2.4.2.14
   L-glutamine + H2O + 5-Phospho-alpha-D-ribose 1-diphosphate => L-glutamate + Diphosphate + 5-Phospho-beta-D-ribosylamine  (cytosol)
   Genes: ERR1204057.contigs.RAST.CDS.916 or ERR1204057.contigs.RAST.CDS.1678

6. phosphoribosylglycinamide synthetase, EC 6.3.4.13
   ATP + Glycine + 5-Phospho-beta-D-ribosylamine => ADP + N1-(5-Phospho-D-ribosyl)glycinamide + H+ + phosphate  (cytosol)
   Genes: ERR1204057.contigs.RAST.CDS.1893

7. phosphoribosylglycinamide formyltransferase, irreversible, EC 2.1.2.2
   10-Formyltetrahydrofolate + N1-(5-Phospho-D-ribosyl)glycinamide => N2-Formyl-N1-(5-phospho-D-ribosyl)glycinamide + H+ + 5,6,7,8-Tetrahydrofolate  (cytosol)
   Genes: ERR1204057.contigs.RAST.CDS.1891

8. Phosphoribosylformylglycinamidine Synthase, EC 6.3.5.3
   ATP + N2-Formyl-N1-(5-phospho-D-ribosyl)glycinamide + L-glutamine + H2O => ADP + 2-(Formamido)-N1-(5-phospho-D-ribosyl)acetamidine + L-glutamate + H+ + phosphate  (cytosol)
   Genes: ERR1204057.contigs.RAST.CDS.1894 and ERR1204057.contigs.RAST.CDS.1894 and unknown gene

9. phosphoribosylaminoimidazole synthase, EC 6.3.3.1
   ATP + 2-(Formamido)-N1-(5-phospho-D-ribosyl)acetamidine => ADP + 5-amino-1-(5-phospho-D-ribosyl)imidazole + 2 H+ + phosphate  (cytosol)
   Genes: ERR1204057.contigs.RAST.CDS.1890

10. Phosphoribosylaminoimidazole carboxylase, EC 4.1.1.21
   5-amino-1-(5-phospho-D-ribosyl)imidazole + ATP + Bicarbonate => 5-amino-1-(5-phospho-D-ribosyl)imidazole-4-carboxylate + ADP + H+ + phosphate  (cytosol)
   Genes: unknown gene and ERR1204057.contigs.RAST.CDS.1888

11. phosphoribosylaminoimidazolesuccinocarboxamide synthase, EC 6.3.2.6
   5-amino-1-(5-phospho-D-ribosyl)imidazole-4-carboxylate + L-aspartate + ATP => (S)-2-[5-Amino-1-(5-phospho-D-ribosyl)imidazole-4-carboxamido]succinate + ADP + H+ + phosphate  (cytosol)
   Genes: ERR1204057.contigs.RAST.CDS.1889

Genes: ERR1204057.contigs.RAST.CDS.1895, ERR1204057.contigs.RAST.CDS.1892, ERR1204057.contigs.RAST.CDS.1888, ERR1204057.contigs.RAST.CDS.1891, ERR1204057.contigs.RAST.CDS.916, ERR1204057.contigs.RAST.CDS.1678, ERR1204057.contigs.RAST.CDS.1893, ERR1204057.contigs.RAST.CDS.1890, ERR1204057.contigs.RAST.CDS.1889, ERR1204057.contigs.RAST.CDS.1894